A KEGG organism pathway
Organism: Vibrio cholerae O1 M66-2 (Prokaryotes > Bacteria > other Gammaproteobacteria > Vibrio) (part 8 of 8)
Derived from the reference map by orthology, which does not show that the pathway is active here.

Further reactions:
  N-Acetyl-D-glucosamine 6-phosphate <=> D-Glucosamine 6-phosphate. N-Acetyl-D-glucosamine 6-phosphate + H2O <=> D-Glucosamine 6-phosphate + Acetate (R02059, EC 3.5.1.25). Catalysed by N-acetylglucosamine-6-phosphate deacetylase: nagA-1 (VCM66_0950), nagA-2 (VCM66_1721).
  N-Acetyl-D-glucosamine 6-phosphate <=> N-Acetyl-D-mannosamine 6-phosphate (R02087, EC 5.1.3.9). Catalysed by N-acylglucosamine-6-phosphate 2-epimerase: VCM66_1719.
  N-Acetyl-D-glucosamine 6-phosphate <=> N-Acetylmuramic acid 6-phosphate. (R)-Lactate + N-Acetyl-D-glucosamine 6-phosphate <=> N-Acetylmuramic acid 6-phosphate + H2O (R08555, EC 4.2.1.126). Catalysed by N-acetylmuramic acid 6-phosphate etherase: VCM66_0194, VCM66_0648.
  Globotriaosylceramide <=> Globoside. H2O + Globoside <=> N-Acetyl-D-galactosamine + Globotriaosylceramide (R05963, EC 3.2.1.52). Catalysed by hexosaminidase: chb-1, chb-2.
  GM3 <=> GM2. GM2 + H2O <=> GM3 + N-Acetyl-D-galactosamine (R06004, EC 3.2.1.52). Catalysed by hexosaminidase: chb-1, chb-2.
  CDP-diacylglycerol <=> Phosphatidylglycerophosphate. CDP-diacylglycerol + sn-Glycerol 3-phosphate <=> CMP + Phosphatidylglycerophosphate (R01801, EC 2.7.8.5). Catalysed by CDP-diacylglycerol---glycerol-3-phosphate 3-phosphatidyltransferase: pgsA (VCM66_1170).
  Phosphatidylglycerophosphate <=> Phosphatidylglycerol. Phosphatidylglycerophosphate + H2O <=> Phosphatidylglycerol + Orthophosphate (R02029, EC 3.1.3.27). Catalysed by phosphatidylglycerophosphatase A: pgpA (VCM66_2188); phosphatidylglycerophosphatase B: VCM66_A0034.
  Cardiolipin <=> Phosphatidylglycerol. 2 Phosphatidylglycerol <=> Cardiolipin + Glycerol (R07390, EC 2.7.8.-). Catalysed by cardiolipin synthase A/B: cls (VCM66_1610).
  D-Glucose 6-phosphate <=> D-Fructose 6-phosphate (R00771, EC 5.3.1.9). Catalysed by glucose-6-phosphate isomerase: pgi.
  Lactosylceramide <=> Glucosylceramide. Lactosylceramide + H2O <=> Glucosylceramide + D-Galactose (R03355, EC 3.2.1.23). Catalysed by beta-galactosidase: lacZ.
  Lactosylceramide sulfate <=> Gangliotriaosylceramide-II3 sulfate. Gangliotriaosylceramide-II3 sulfate + H2O <=> Lactosylceramide sulfate + N-Acetyl-D-galactosamine (R12963, EC 3.2.1.52). Catalysed by hexosaminidase: chb-1, chb-2.
  Cys-Gly <=> Glycine + L-Cysteine. Cys-Gly + H2O <=> L-Cysteine + Glycine (R00899, EC 3.4.11.1, 3.4.11.2, 3.4.11.23, 3.4.13.-). Catalysed by leucyl aminopeptidase: pepA (VCM66_2423); aminopeptidase N: pepN (VCM66_1437); dipeptidase D: pepD (VCM66_2202); PepB aminopeptidase: pepB (VCM66_0713).
  R-S-Cysteinylglycine <=> S-Substituted L-cysteine. R-S-Cysteinylglycine + H2O <=> S-Substituted L-cysteine + Glycine (R04951, EC 3.4.11.1, 3.4.11.2, 3.4.11.23, 3.4.13.-). Catalysed by leucyl aminopeptidase: pepA; aminopeptidase N: pepN; dipeptidase D: pepD; PepB aminopeptidase: pepB.
  Glutathione disulfide <=> Glutathione. 2 Glutathione + NADP+ <=> Glutathione disulfide + NADPH + H+ (R00115, EC 1.8.1.7). Catalysed by glutathione reductase (NADPH): gor (VCM66_0174).
  Glutathione disulfide <=> Glutathione. 2 Glutathione + ROOH <=> Glutathione disulfide + H2O + ROH (R12578, EC 1.11.1.27). Catalysed by glutathione-dependent peroxiredoxin: VCM66_2557; glutaredoxin/glutathione-dependent peroxiredoxin: VCM66_1305.
  4-Hydroxy-2-oxoglutarate <=> Glyoxylate. 4-Hydroxy-2-oxoglutarate <=> Pyruvate + Glyoxylate (R00470, EC 4.1.3.42). Catalysed by 2-dehydro-3-deoxyphosphogluconate aldolase / (4S)-4-hydroxy-2-oxoglutarate aldolase: eda.
  L-Asparagine <=> L-Aspartate. L-Asparagine + H2O <=> L-Aspartate + Ammonia (R00485, EC 3.5.1.1). Catalysed by L-asparaginase: ansA (VCM66_1919); L-asparaginase / beta-aspartyl-peptidase: VCM66_2523.
  L-Asparagine <=> L-Aspartate. ATP + L-Aspartate + L-Glutamine + H2O <=> AMP + Diphosphate + L-Asparagine + L-Glutamate (R00578, EC 6.3.5.4). Catalysed by asparagine synthase (glutamine-hydrolysing): asnB (VCM66_0947).
  ITP <=> IDP. ITP + H2O <=> IDP + Orthophosphate (R00719, EC 3.6.1.73). Catalysed by inosine/xanthosine triphosphatase: VCM66_0660.
  ITP <=> IMP. ITP + H2O <=> IMP + Diphosphate (R00720, EC 3.6.1.66). Catalysed by XTP/dITP diphosphohydrolase: VCM66_0441; nucleoside triphosphate diphosphatase: mazG.
  ITP <=> IDP. ATP + IDP <=> ADP + ITP (R00722, EC 2.7.4.6). Catalysed by nucleoside-diphosphate kinase: ndk.
  Ethanol <=> Acetaldehyde. Ethanol + NAD+ <=> Acetaldehyde + NADH + H+ (R00754, EC 1.1.1.1). Catalysed by acetaldehyde dehydrogenase / alcohol dehydrogenase: adhE.
  D-Ribose <=> D-Ribose 5-phosphate. ATP + D-Ribose <=> ADP + D-Ribose 5-phosphate (R01051, EC 2.7.1.15). Catalysed by ribokinase: rbsK (VCM66_A0129).
  ADP-ribose <=> D-Ribose 5-phosphate. ADP-ribose + H2O <=> AMP + D-Ribose 5-phosphate (R01054, EC 3.6.1.13, 3.6.1.-). Catalysed by ADP-ribose diphosphatase: VCM66_2358, VCM66_A0723; ADP compounds hydrolase: VCM66_2641.
  Butanal <=> Butanoyl-CoA. Butanal + CoA + NAD+ <=> Butanoyl-CoA + NADH + H+ (R01172, EC 1.2.1.10). Catalysed by acetaldehyde dehydrogenase / alcohol dehydrogenase: adhE.
  Cob(I)alamin <=> Cobamide coenzyme. ATP + Cob(I)alamin <=> Triphosphate + Cobamide coenzyme (R01492, EC 2.5.1.17). Catalysed by cob(I)alamin adenosyltransferase: cobA.
  Deoxycytidine <=> dCMP. dCMP + H2O <=> Deoxycytidine + Orthophosphate (R01664, EC 3.1.3.5, 3.1.3.89, 3.1.3.-). Catalysed by 5'-nucleotidase: VCM66_A0504; 5'/3'-nucleotidase: surE; 5'-deoxynucleotidase: VCM66_1902; pyrimidine 5'-nucleotidase: VCM66_A0566; 5'-nucleotidase / UDP-sugar diphosphatase: ushA.
  Pyridoxal <=> Pyridoxamine. Pyridoxamine + H2O + Oxygen <=> Pyridoxal + Ammonia + Hydrogen peroxide (R01710, EC 1.4.3.5). Catalysed by pyridoxamine 5'-phosphate oxidase: pdxH.
  Pyridoxal <=> Pyridoxine. Pyridoxine + Oxygen <=> Pyridoxal + Hydrogen peroxide (R01711, EC 1.4.3.5). Catalysed by pyridoxamine 5'-phosphate oxidase: pdxH.
  (R)-S-Lactoylglutathione <=> (R)-Lactate. (R)-S-Lactoylglutathione + H2O <=> Glutathione + (R)-Lactate (R01736, EC 3.1.2.6). Catalysed by hydroxyacylglutathione hydrolase: VCM66_1225, VCM66_2159.
  O-Acetyl-L-homoserine <=> L-Homoserine. Acetyl-CoA + L-Homoserine <=> CoA + O-Acetyl-L-homoserine (R01776, EC 2.3.1.31). Catalysed by homoserine O-succinyltransferase/O-acetyltransferase: metA.
  D-Glucosamine <=> D-Glucosamine 6-phosphate. ATP + D-Glucosamine <=> ADP + D-Glucosamine 6-phosphate (R01961, EC 2.7.1.8). Catalysed by glucosamine kinase: VCM66_0572.
  O-Acetyl-L-homoserine <=> L-Homocysteine. O-Acetyl-L-homoserine + Thiosulfate + Thioredoxin + H+ <=> L-Homocysteine + Sulfite + Thioredoxin disulfide + Acetate (R02026). Catalysed by cystathionine gamma-synthase: metB.
  Imidazole-4-acetaldehyde <=> Imidazole-4-acetate. Imidazole-4-acetaldehyde + NAD+ + H2O <=> Imidazole-4-acetate + NADH + H+ (R04065, EC 1.2.1.3). Catalysed by aldehyde dehydrogenase (NAD+): aldA-1.
  D-Mannitol 1-phosphate <=> D-Fructose 6-phosphate. D-Mannitol 1-phosphate + NAD+ <=> D-Fructose 6-phosphate + NADH + H+ (R00758, EC 1.1.1.17). Catalysed by mannitol-1-phosphate 5-dehydrogenase: mtlD (VCM66_A1004).
  Nicotinamide-beta-riboside <=> Nicotinamide. Nicotinamide-beta-riboside + Orthophosphate <=> Nicotinamide + alpha-D-Ribose 1-phosphate (R02294, EC 2.4.2.1). Catalysed by purine-nucleoside phosphorylase: deoD-1, deoD-2.
  Nicotinamide-beta-riboside <=> Nicotinamide D-ribonucleotide. Nicotinamide D-ribonucleotide + H2O <=> Nicotinamide-beta-riboside + Orthophosphate (R02323, EC 3.1.3.5). Catalysed by 5'-nucleotidase: VCM66_A0504; 5'/3'-nucleotidase: surE; 5'-nucleotidase / UDP-sugar diphosphatase: ushA.
  Nicotinamide D-ribonucleotide <=> NAD+. NAD+ + H2O <=> AMP + Nicotinamide D-ribonucleotide (R00103, EC 3.6.1.22, 3.6.1.9). Catalysed by NAD+ diphosphatase: VCM66_0315; nucleoside triphosphate diphosphatase: mazG.
  Nicotinamide D-ribonucleotide <=> NAD+. ATP + Nicotinamide D-ribonucleotide <=> Diphosphate + NAD+ (R00137, EC 2.7.7.18). Catalysed by nicotinate-nucleotide adenylyltransferase: VCM66_A0204.
  Nicotinamide D-ribonucleotide <=> Nicotinate D-ribonucleotide. Nicotinamide D-ribonucleotide + H2O <=> Nicotinate D-ribonucleotide + Ammonia (R02322, EC 3.5.1.42). Catalysed by nicotinamide-nucleotide amidase: VCM66_0500.
  Deoxycytidine <=> Deoxyuridine. Deoxycytidine + H2O <=> Deoxyuridine + Ammonia (R02485, EC 3.5.4.5). Catalysed by cytidine deaminase: cdd.
  Deoxyuridine <=> dUMP. ATP + Deoxyuridine <=> ADP + dUMP (R02099, EC 2.7.1.21). Catalysed by thymidine kinase: tdk.
  Deoxyuridine <=> dUMP. dUMP + H2O <=> Deoxyuridine + Orthophosphate (R02102, EC 3.1.3.5, 3.1.3.89, 3.1.3.-). Catalysed by 5'-nucleotidase: VCM66_A0504; 5'/3'-nucleotidase: surE; 5'-deoxynucleotidase: VCM66_1902; pyrimidine 5'-nucleotidase: VCM66_A0566; 5'-nucleotidase / UDP-sugar diphosphatase: ushA.
  Deoxyuridine <=> Uracil. Deoxyuridine + Orthophosphate <=> Uracil + 2-Deoxy-D-ribose 1-phosphate (R02484, EC 2.4.2.3, 2.4.2.4, 2.4.2.1). Catalysed by uridine phosphorylase: udp-1, udp-2; thymidine phosphorylase: deoA; purine-nucleoside phosphorylase: deoD-1, deoD-2.
  (R)-S-Lactoylglutathione <=> Methylglyoxal. (R)-S-Lactoylglutathione <=> Glutathione + Methylglyoxal (R02530, EC 4.4.1.5). Catalysed by lactoylglutathione lyase: gloA (VCM66_0966).
  Mannitol <=> D-Mannitol 1-phosphate. Protein N(pi)-phospho-L-histidine + Mannitol <=> Protein histidine + D-Mannitol 1-phosphate (R02704, EC 2.7.1.197). Catalysed by mannitol PTS system EIICBA or EIICB component: mtlA (VCM66_A1003).
  beta-D-Fructose 6-phosphate <=> alpha-D-Glucose 6-phosphate. alpha-D-Glucose 6-phosphate <=> beta-D-Fructose 6-phosphate (R02740, EC 5.3.1.9). Catalysed by glucose-6-phosphate isomerase: pgi.
  2-Deoxy-D-ribose 1-phosphate <=> 2-Deoxy-D-ribose 5-phosphate (R02749, EC 5.4.2.7). Catalysed by phosphopentomutase: deoB.
  2-Deoxy-D-ribose 5-phosphate <=> D-Glyceraldehyde 3-phosphate. 2-Deoxy-D-ribose 5-phosphate <=> D-Glyceraldehyde 3-phosphate + Acetaldehyde (R01066, EC 4.1.2.4). Catalysed by deoxyribose-phosphate aldolase: deoC (VCM66_2273).
  2-Deoxy-D-ribose 5-phosphate <=> Deoxyribose. 2-Deoxy-D-ribose 5-phosphate + ADP <=> Deoxyribose + ATP (R02750, EC 2.7.1.15). Catalysed by ribokinase: rbsK.
  3-Oxoacyl-[acyl-carrier protein] <=> (3R)-3-Hydroxyacyl-[acyl-carrier protein]. (3R)-3-Hydroxyacyl-[acyl-carrier protein] + NADP+ <=> 3-Oxoacyl-[acyl-carrier protein] + NADPH + H+ (R02767, EC 1.1.1.100). Catalysed by 3-oxoacyl-[acyl-carrier protein] reductase: fabG.
  (3R)-3-Hydroxyacyl-[acyl-carrier protein] <=> trans-2,3-Dehydroacyl-[acyl-carrier protein]. (3R)-3-Hydroxyacyl-[acyl-carrier protein] <=> trans-2,3-Dehydroacyl-[acyl-carrier protein] + H2O (R10208, EC 4.2.1.59). Catalysed by 3-hydroxyacyl-[acyl-carrier protein] dehydratase / trans-2-decenoyl-[acyl-carrier protein] isomerase: fabA; 3-hydroxyacyl-[acyl-carrier-protein] dehydratase: fabZ.
  UDP-N-acetylmuramoyl-L-alanine <=> UDP-N-acetylmuramoyl-L-alanyl-D-glutamate. ATP + UDP-N-acetylmuramoyl-L-alanine + D-Glutamate <=> ADP + Orthophosphate + UDP-N-acetylmuramoyl-L-alanyl-D-glutamate (R02783, EC 6.3.2.9). Catalysed by UDP-N-acetylmuramoylalanine--D-glutamate ligase: murD (VCM66_2326).
  UDP-N-acetylmuramoyl-L-alanyl-gamma-D-glutamyl-L-lysine <=> UDPMurNAc(oyl-L-Ala-D-gamma-Glu-L-Lys-D-Ala-D-Ala). ATP + UDP-N-acetylmuramoyl-L-alanyl-gamma-D-glutamyl-L-lysine + D-Alanyl-D-alanine <=> ADP + Orthophosphate + UDPMurNAc(oyl-L-Ala-D-gamma-Glu-L-Lys-D-Ala-D-Ala) (R04573, EC 6.3.2.10). Catalysed by UDP-N-acetylmuramoyl-tripeptide--D-alanyl-D-alanine ligase: murF.
  UDPMurNAc(oyl-L-Ala-D-gamma-Glu-L-Lys-D-Ala-D-Ala) <=> MurAc(oyl-L-Ala-D-gamma-Glu-L-Lys-D-Ala-D-Ala)-diphospho-undecaprenol. UDPMurNAc(oyl-L-Ala-D-gamma-Glu-L-Lys-D-Ala-D-Ala) + di-trans,poly-cis-Undecaprenyl phosphate <=> UMP + MurAc(oyl-L-Ala-D-gamma-Glu-L-Lys-D-Ala-D-Ala)-diphospho-undecaprenol (R05629, EC 2.7.8.13). Catalysed by phospho-N-acetylmuramoyl-pentapeptide-transferase: mraY.
  MurAc(oyl-L-Ala-D-gamma-Glu-L-Lys-D-Ala-D-Ala)-diphospho-undecaprenol <=> Undecaprenyl-diphospho-N-acetylmuramoyl-(N-acetylglucosamine)-L-alanyl-gamma-D-glutamyl-L-lysyl-D-alanyl-D-alanine. MurAc(oyl-L-Ala-D-gamma-Glu-L-Lys-D-Ala-D-Ala)-diphospho-undecaprenol + UDP-N-acetyl-alpha-D-glucosamine <=> Undecaprenyl-diphospho-N-acetylmuramoyl-(N-acetylglucosamine)-L-alanyl-gamma-D-glutamyl-L-lysyl-D-alanyl-D-alanine + UDP (R05662, EC 2.4.1.227). Catalysed by UDP-N-acetylglucosamine--N-acetylmuramyl-(pentapeptide) pyrophosphoryl-undecaprenol N-acetylglucosamine transferase: murG.
  XTP <=> Xanthosine 5'-phosphate. XTP + H2O <=> Xanthosine 5'-phosphate + Diphosphate (R02720, EC 3.6.1.66). Catalysed by XTP/dITP diphosphohydrolase: VCM66_0441.
  Pantetheine <=> Pantetheine 4'-phosphate. ATP + Pantetheine <=> ADP + Pantetheine 4'-phosphate (R02971, EC 2.7.1.33). Catalysed by type I pantothenate kinase: coaA.
  UDP-N-acetylmuramoyl-L-alanine <=> UDP-N-acetylmuramate. ATP + UDP-N-acetylmuramate + L-Alanine <=> ADP + Orthophosphate + UDP-N-acetylmuramoyl-L-alanine (R03193, EC 6.3.2.8). Catalysed by UDP-N-acetylmuramate--alanine ligase: murC (VCM66_2323).
  O-Acetyl-L-homoserine <=> L-Cystathionine. O-Acetyl-L-homoserine + L-Cysteine <=> L-Cystathionine + Acetate (R03217, EC 2.5.1.48). Catalysed by cystathionine gamma-synthase: metB.
  4-Trimethylammoniobutanal <=> 4-Trimethylammoniobutanoate. 4-Trimethylammoniobutanal + NAD+ + H2O <=> 4-Trimethylammoniobutanoate + NADH + H+ (R03283, EC 1.2.1.3). Catalysed by aldehyde dehydrogenase (NAD+): aldA-1.
  2',3'-Cyclic AMP <=> 3'-AMP. 2',3'-Cyclic AMP + H2O <=> 3'-AMP (R03537, EC 3.1.4.16). Catalysed by 2',3'-cyclic-nucleotide 2'-phosphodiesterase / 3'-nucleotidase: VCM66_2339, cpdB (VCM66_2482).
  3'-AMP <=> Adenosine. 3'-AMP + H2O <=> Adenosine + Orthophosphate (R01562, EC 3.1.3.6). Catalysed by 2',3'-cyclic-nucleotide 2'-phosphodiesterase / 3'-nucleotidase: VCM66_2339, cpdB; 5'/3'-nucleotidase: surE.
  2',3'-Cyclic UMP <=> 3'-UMP. 2',3'-Cyclic UMP + H2O <=> 3'-UMP (R03538, EC 3.1.4.16). Catalysed by 2',3'-cyclic-nucleotide 2'-phosphodiesterase / 3'-nucleotidase: VCM66_2339, cpdB.
  3'-UMP <=> Uridine. 3'-UMP + H2O <=> Uridine + Orthophosphate (R01877, EC 3.1.3.6). Catalysed by 2',3'-cyclic-nucleotide 2'-phosphodiesterase / 3'-nucleotidase: VCM66_2339, cpdB; 5'/3'-nucleotidase: surE.
  Carbamate <=> Carbamoyl phosphate. ATP + Carbamate <=> ADP + Carbamoyl phosphate (R01395, EC 6.3.5.5). Catalysed by carbamoyl-phosphate synthase large subunit: carB; carbamoyl-phosphate synthase small subunit: carA.
  Glutaminyl-tRNA <=> L-Glutamine. ATP + L-Glutamine + tRNA(Gln) <=> AMP + Diphosphate + Glutaminyl-tRNA (R03652, EC 6.1.1.18). Catalysed by glutaminyl-tRNA synthetase: glnS (VCM66_0953).
  Phylloquinone <=> Phylloquinol. Phylloquinone + NADH + H+ <=> Phylloquinol + NAD+ (R03816, EC 1.6.5.2). Catalysed by NAD(P)H dehydrogenase (quinone): wrbA.
  2',3'-Cyclic CMP <=> 3'-CMP. 2',3'-Cyclic CMP + H2O <=> 3'-CMP (R03929, EC 3.1.4.16). Catalysed by 2',3'-cyclic-nucleotide 2'-phosphodiesterase / 3'-nucleotidase: VCM66_2339, cpdB.
  3'-CMP <=> Cytidine. 3'-CMP + H2O <=> Cytidine + Orthophosphate (R02370, EC 3.1.3.6). Catalysed by 2',3'-cyclic-nucleotide 2'-phosphodiesterase / 3'-nucleotidase: VCM66_2339, cpdB; 5'/3'-nucleotidase: surE.
  3-Hydroxyisovaleryl-CoA <=> 3-Methylcrotonyl-CoA. 3-Hydroxyisovaleryl-CoA <=> 3-Methylcrotonyl-CoA + H2O (R04137, EC 4.2.1.17). Catalysed by 3-hydroxyacyl-CoA dehydrogenase / enoyl-CoA hydratase / 3-hydroxybutyryl-CoA epimerase: yfcX; 3-hydroxyacyl-CoA dehydrogenase / enoyl-CoA hydratase / 3-hydroxybutyryl-CoA epimerase / enoyl-CoA isomerase: fadB.
  2-Aminoethylphosphonate <=> Phosphonoacetaldehyde. 2-Aminoethylphosphonate + Pyruvate <=> Phosphonoacetaldehyde + L-Alanine (R04152, EC 2.6.1.37). Catalysed by 2-aminoethylphosphonate-pyruvate transaminase: phnW (VCM66_A0562).
  Globoside <=> alpha-D-Galactosyl-(1->4)-beta-D-galactosyl-(1->4)-beta-D-glucosyl-(1<->1)-ceramide. alpha-D-Galactosyl-(1->4)-beta-D-galactosyl-(1->4)-beta-D-glucosyl-(1<->1)-ceramide + N-Acetyl-D-galactosamine <=> Globoside + H2O (R04184, EC 3.2.1.52). Catalysed by hexosaminidase: chb-1, chb-2.
  (2S,3S)-3-Hydroxy-2-methylbutanoyl-CoA <=> 2-Methylacetoacetyl-CoA. (2S,3S)-3-Hydroxy-2-methylbutanoyl-CoA + NAD+ <=> 2-Methylacetoacetyl-CoA + NADH + H+ (R04203, EC 1.1.1.35). Catalysed by 3-hydroxyacyl-CoA dehydrogenase / enoyl-CoA hydratase / 3-hydroxybutyryl-CoA epimerase: yfcX; 3-hydroxyacyl-CoA dehydrogenase / enoyl-CoA hydratase / 3-hydroxybutyryl-CoA epimerase / enoyl-CoA isomerase: fadB.
  (2S,3S)-3-Hydroxy-2-methylbutanoyl-CoA <=> 2-Methylbut-2-enoyl-CoA. (2S,3S)-3-Hydroxy-2-methylbutanoyl-CoA <=> 2-Methylbut-2-enoyl-CoA + H2O (R04204, EC 4.2.1.17). Catalysed by 3-hydroxyacyl-CoA dehydrogenase / enoyl-CoA hydratase / 3-hydroxybutyryl-CoA epimerase: yfcX; 3-hydroxyacyl-CoA dehydrogenase / enoyl-CoA hydratase / 3-hydroxybutyryl-CoA epimerase / enoyl-CoA isomerase: fadB.
  N-Acetyl-D-galactosaminyl-(N-acetylneuraminyl)-D-galactosyl-D-glucosylceramide <=> GM3. N-Acetyl-D-galactosaminyl-(N-acetylneuraminyl)-D-galactosyl-D-glucosylceramide + H2O <=> GM3 + N-Acetyl-D-galactosamine (R04586, EC 3.2.1.52). Catalysed by hexosaminidase: chb-1, chb-2.
  5-Hydroxyindoleacetaldehyde <=> 5-Hydroxyindoleacetate. 5-Hydroxyindoleacetaldehyde + NAD+ + H2O <=> 5-Hydroxyindoleacetate + H+ + NADH (R04903, EC 1.2.1.3). Catalysed by aldehyde dehydrogenase (NAD+): aldA-1.
  L-Selenocysteine <=> L-Selenocystathionine. O-Phosphorylhomoserine + L-Selenocysteine <=> L-Selenocystathionine + Orthophosphate (R04944, EC 2.5.1.48). Catalysed by cystathionine gamma-synthase: metB.
  L-Selenocystathionine <=> Selenohomocysteine. L-Selenocystathionine + H2O <=> Selenohomocysteine + Ammonia + Pyruvate (R04941, EC 4.4.1.13). Catalysed by cysteine-S-conjugate beta-lyase: metC.
  Selenohomocysteine <=> L-Selenomethionine. Selenohomocysteine + 5-Methyltetrahydropteroyltri-L-glutamate <=> L-Selenomethionine + Tetrahydropteroyltri-L-glutamate (R09365, EC 2.1.1.13, 2.1.1.14). Catalysed by 5-methyltetrahydrofolate--homocysteine methyltransferase: metH; 5-methyltetrahydropteroyltriglutamate--homocysteine methyltransferase: metE.
  L-Selenomethionine <=> Selenomethionyl-tRNA(Met). ATP + L-Selenomethionine + tRNA(Met) <=> AMP + Diphosphate + Selenomethionyl-tRNA(Met) (R04773, EC 6.1.1.10). Catalysed by methionyl-tRNA synthetase: metG (VCM66_0991).
  L-Selenocysteine <=> L-Selenocystathionine. O-Succinyl-L-homoserine + L-Selenocysteine <=> L-Selenocystathionine + Succinate (R04946, EC 2.5.1.48). Catalysed by cystathionine gamma-synthase: metB.
  GA2 <=> Lactosylceramide. GA2 + H2O <=> Lactosylceramide + N-Acetyl-D-galactosamine (R03492, EC 3.2.1.52). Catalysed by hexosaminidase: chb-1, chb-2.
  2',3'-Cyclic GMP <=> Guanosine 3'-phosphate. 2',3'-Cyclic GMP + H2O <=> Guanosine 3'-phosphate (R05135, EC 3.1.4.16). Catalysed by 2',3'-cyclic-nucleotide 2'-phosphodiesterase / 3'-nucleotidase: VCM66_2339, cpdB.
  Guanosine 3'-phosphate <=> Guanosine. Guanosine 3'-phosphate + H2O <=> Guanosine + Orthophosphate (R02148, EC 3.1.3.6). Catalysed by 2',3'-cyclic-nucleotide 2'-phosphodiesterase / 3'-nucleotidase: VCM66_2339, cpdB; 5'/3'-nucleotidase: surE.
  trans-3-Chloroacrylic acid <=> trans-3-Chloroallyl aldehyde. trans-3-Chloroallyl aldehyde + H2O <=> trans-3-Chloroacrylic acid + 2 H+ (R05237, EC 1.2.1.3). Catalysed by aldehyde dehydrogenase (NAD+): aldA-1.
  trans-3-Chloroallyl aldehyde <=> trans-3-Chloro-2-propene-1-ol. trans-3-Chloro-2-propene-1-ol + NAD+ <=> trans-3-Chloroallyl aldehyde + NADH + H+ (R05233, EC 1.1.1.1). Catalysed by acetaldehyde dehydrogenase / alcohol dehydrogenase: adhE.
  cis-3-Chloroacrylic acid <=> cis-3-Chloroallyl aldehyde. cis-3-Chloroallyl aldehyde + H2O <=> cis-3-Chloroacrylic acid + 2 H+ (R05238, EC 1.2.1.3). Catalysed by aldehyde dehydrogenase (NAD+): aldA-1.
  cis-3-Chloroallyl aldehyde <=> cis-3-Chloro-2-propene-1-ol. cis-3-Chloro-2-propene-1-ol + NAD+ <=> cis-3-Chloroallyl aldehyde + NADH + H+ (R05234, EC 1.1.1.1). Catalysed by acetaldehyde dehydrogenase / alcohol dehydrogenase: adhE.
  Chloroacetic acid <=> Chloroacetaldehyde. Chloroacetaldehyde + NAD+ + H2O <=> Chloroacetic acid + NADH + H+ (R05286, EC 1.2.1.3). Catalysed by aldehyde dehydrogenase (NAD+): aldA-1.
  Reduced riboflavin <=> Riboflavin. Reduced riboflavin + NADP+ <=> Riboflavin + NADPH + H+ (R05707, EC 1.5.1.41). Catalysed by NAD(P)H-flavin reductase: VCM66_0296.
  L-Allothreonine <=> Glycine. L-Allothreonine <=> Glycine + Acetaldehyde (R06171, EC 4.1.2.48). Catalysed by threonine aldolase: ybjU.
  (R)-Lipoate <=> Lipoyl-AMP. ATP + (R)-Lipoate <=> Diphosphate + Lipoyl-AMP (R07770, EC 6.3.1.20). Catalysed by lipoate---protein ligase: lplA.
  Reduced riboflavin <=> Riboflavin. Reduced riboflavin + NAD+ <=> Riboflavin + NADH + H+ (R09750, EC 1.5.1.41). Catalysed by NAD(P)H-flavin reductase: VCM66_0296.
  (S)-2-Aminobutanoate <=> 2-Oxobutanoate. (S)-2-Aminobutanoate + 2-Oxoglutarate <=> 2-Oxobutanoate + L-Glutamate (R10991, EC 2.6.1.42). Catalysed by branched-chain amino acid aminotransferase: ilvE.
  (S)-2-Aminobutanoate <=> gamma-L-Glutamyl-L-2-aminobutyrate. ATP + L-Glutamate + (S)-2-Aminobutanoate <=> ADP + Orthophosphate + gamma-L-Glutamyl-L-2-aminobutyrate (R10993, EC 6.3.2.2). Catalysed by glutamate---cysteine ligase: gshA.
  gamma-L-Glutamyl-L-2-aminobutyrate <=> Ophthalmate. ATP + gamma-L-Glutamyl-L-2-aminobutyrate + Glycine <=> ADP + Orthophosphate + Ophthalmate (R10994, EC 6.3.2.3). Catalysed by glutathione synthase: gshB.
  (R)-Lipoate <=> Enzyme N6-(lipoyl)lysine. ATP + (R)-Lipoate + [Lipoyl-carrier protein]-L-lysine <=> Protein N6-(lipoyl)lysine + AMP + Diphosphate (R11143, EC 6.3.1.20). Catalysed by lipoate---protein ligase: lplA.
  Oxamate <=> Oxalate. Oxamate + H2O <=> Oxalate + Ammonia (R11617, EC 3.5.1.126). Catalysed by oxamate amidohydrolase: VCM66_A0517.
  H. pylori KDO2-lipid IVA <=> Stearoyl-KDO2-lipid IVA. Octadecanoyl-[acyl-carrier protein] + H. pylori KDO2-lipid IVA <=> Stearoyl-KDO2-lipid IVA + Acyl-carrier protein (R12193, EC 2.3.1.-). Catalysed by Kdo2-lipid IVA lauroyltransferase/acyltransferase: htrB.
  Acyl-[acyl-carrier protein] <=> Acyl phosphate. Acyl-[acyl-carrier protein] + Orthophosphate <=> Acyl phosphate + Acyl-carrier protein (R12240, EC 2.3.1.274). Catalysed by phosphate acyltransferase: plsX (VCM66_1948).
  (R)-Lipoate <=> Lipoylprotein. ATP + (R)-Lipoate + Glycine cleavage system H <=> Lipoylprotein + AMP + Diphosphate (R12433, EC 6.3.1.20). Catalysed by lipoate---protein ligase: lplA.
  Dihydrolipoate <=> Dihydrolipoyl-AMP. ATP + Dihydrolipoate <=> Dihydrolipoyl-AMP + Diphosphate (R12434). Catalysed by lipoate---protein ligase: lplA.
  Acyl-[acyl-carrier protein] + Malonyl-[acyl-carrier protein] <=> 3-Oxoacyl-[acyl-carrier protein] + CO2 + Acyl-carrier protein (R02768, EC 2.3.1.179, 2.3.1.41). Catalysed by 3-oxoacyl-[acyl-carrier-protein] synthase I: fabB; 3-oxoacyl-[acyl-carrier-protein] synthase II: fabF.

Other genes on the map:
  ccoN (VCM66_1398): cytochrome c oxidase, subunit CcoN [K00404; EC 7.1.1.9]
  ccoO (VCM66_1397): cytochrome c oxidase, subunit CcoO [K00405]
  ccoP (VCM66_1395): cytochrome c oxidase, subunit CcoP [K00406]
  ccoQ (VCM66_1396): cytochrome c oxidase, subunit CcoQ [K00407]
  petA (VCM66_0531): ubiquinol--cytochrome c reductase, iron-sulfur subunit [K00411; EC 7.1.1.8]
  petB (VCM66_0532): ubiquinol--cytochrome c reductase, cytochrome B [K00412]
  petC (VCM66_0533): ubiquinol--cytochrome c reductase, cytochrome c1 [K00413]
  VCM66_1765: conserved hypothetical protein [K00424; EC 7.1.1.7]
  atpB (VCM66_2690): ATP synthase F0, A subunit [K02108]
  atpF (VCM66_2688): ATP synthase F0, B subunit [K02109]
  atpE (VCM66_2689): ATP synthase F0, C subunit [K02110]
  atpA (VCM66_2686): ATP synthase F1, alpha subunit [K02111; EC 7.1.2.2, 7.2.2.1]
  atpD (VCM66_2684): ATP synthase F1, beta subunit [K02112; EC 7.1.2.2, 7.2.2.1]
  atpH (VCM66_2687): ATP synthase F1, delta subunit [K02113]
  atpC (VCM66_2683): ATP synthase F1, epsilon subunit [K02114]
  atpG (VCM66_2685): ATP synthase F1, gamma subunit [K02115]
  nagB (VCM66_A0983): glucosamine-6-phosphate isomerase [K02564; EC 3.5.99.6]
  rfaF (VCM66_0224): ADP-heptose--LPS heptosyltransferase II [K02843; EC 2.4.99.24]
  VCM66_0225: conserved hypothetical protein [K02847; EC 2.4.99.26]
  torC (VCM66_1633): cytochrome c-type protein TorC [K03532]
  torD (VCM66_1660): torD protein [K03533]
  ftsI (VCM66_2330): penicillin-binding protein 3 [K03587; EC 3.4.16.4]
  ndh (VCM66_1814): NADH dehydrogenase [K03885; EC 1.6.5.9]
  mrcB (VCM66_0560): penicillin-binding protein 1B [K05365; EC 2.4.99.28, 3.4.16.4]
  mrcA (VCM66_2555): penicillin-binding protein 1A [K05366; EC 2.4.99.28, 3.4.16.4]
  mrdA (VCM66_0906): penicillin-binding protein 2 [K05515; EC 3.4.16.4]
  dacA-1 (VCM66_0903): D-alanyl-D-alanine carboxypeptidase [K07258; EC 3.4.16.4]
  dacA-2 (VCM66_A0266): D-alanyl-D-alanine carboxypeptidase [K07258; EC 3.4.16.4]
  dacB (VCM66_0590): D-alanyl-D-alanine carboxypeptidase/D-alanyl-D-alanine-endopeptidase [K07259; EC 3.4.16.4, 3.4.21.-]
  yecK (VCM66_1875): cytochrome c-type protein YecK [K07821]
  VCM66_0612: conserved hypothetical protein [K24843]

The pathway described above: Metabolic pathways - Vibrio cholerae O1 M66-2
KEGG pathway vcm01100

Modules complete in this genome:
  Valine/isoleucine biosynthesis, pyruvate => valine / 2-oxobutanoate => isoleucine (M00019)
  Serine biosynthesis, glycerate-3P => serine (M00020)
  Cysteine biosynthesis, serine => cysteine (M00021)
  Shikimate pathway, phosphoenolpyruvate + erythrose-4P => chorismate (M00022)
  Tryptophan biosynthesis, chorismate => tryptophan (M00023)
  Phenylalanine biosynthesis, chorismate => phenylpyruvate => phenylalanine (M00024)
  Tyrosine biosynthesis, chorismate => HPP => tyrosine (M00025)
  Riboflavin biosynthesis, plants and bacteria, GTP => riboflavin/FMN/FAD (M00125)
  Tetrahydrofolate biosynthesis, GTP => THF (M00126)
  Fumarate reductase, prokaryotes (M00150)
  Histidine biosynthesis, PRPP => histidine (M00026)
  Ornithine biosynthesis, glutamate => ornithine (M00028)
  Thiamine biosynthesis, prokaryotes, AIR (+ DXP/tyrosine) => TMP/TPP (M00127)
  De novo purine biosynthesis, PRPP + glutamine => IMP (M00048)
  Adenine ribonucleotide biosynthesis, IMP => ADP,ATP (M00049)
  Guanine ribonucleotide biosynthesis, IMP => GDP,GTP (M00050)
  De novo pyrimidine biosynthesis, glutamine (+ PRPP) => UMP (M00051)
  Pyrimidine ribonucleotide biosynthesis, UMP => UDP/UTP,CDP/CTP (M00052)
  Cytochrome c oxidase, cbb3-type (M00156)
  Ectoine biosynthesis, aspartate => ectoine (M00033)
  Deoxyribonucleotide biosynthesis, ADP/GDP/CDP/UDP => dATP/dGTP/dCTP/dUTP (M00053)
  beta-Oxidation, acyl-CoA synthesis (M00086)
  CMP-KDO biosynthesis, ribulose-5P => CMP-KDO (M00063)
  ADP-LDmanHep biosynthesis, sedoheptulose-7P => ADP-LDmanHep (M00064)
  C1-unit interconversion, prokaryotes (M00140)
  Cytochrome bd ubiquinol oxidase (M00153)
  Tyrosine degradation, tyrosine => homogentisate (M00044)
  Histidine degradation, histidine => N-formiminoglutamate => glutamate (M00045)
  Succinate dehydrogenase, prokaryotes (M00149)
  Citrate cycle, first carbon oxidation, oxaloacetate => 2-oxoglutarate (M00010)
  Citrate cycle, second carbon oxidation, 2-oxoglutarate => oxaloacetate (M00011)
  Glyoxylate cycle (M00012)
  Glycolysis, core module involving three-carbon compounds (M00002)
  Gluconeogenesis, oxaloacetate => fructose-6P (M00003)
  Pentose phosphate pathway (Pentose phosphate cycle) (M00004)
  PRPP biosynthesis, ribose-5P => PRPP (M00005)
  Pentose phosphate pathway, oxidative phase, glucose-6P => ribulose-5P (M00006)
  NAD biosynthesis, aspartate => quinolinate => NAD (M00115)
  Menaquinone biosynthesis, chorismate (+ polyprenyl-PP) => menaquinol (M00116)
  Ubiquinone biosynthesis, prokaryotes, chorismate (+ polyprenyl-PP) => ubiquinol (M00117)
  Glutathione biosynthesis, glutamate => glutathione (M00118)
  Pentose phosphate pathway, non-oxidative phase, fructose-6P => ribose-5P (M00007)
  Entner-Doudoroff pathway, glucose-6P => glyceraldehyde-3P + pyruvate (M00008)
  Citrate cycle (TCA cycle, Krebs cycle) (M00009)
  Proline biosynthesis, glutamate => proline (M00015)
  Lysine biosynthesis, succinyl-DAP pathway, aspartate => lysine (M00016)
  Methionine biosynthesis, aspartate => homoserine => methionine (M00017)
  Threonine biosynthesis, aspartate => homoserine => threonine (M00018)
  Coenzyme A biosynthesis, pantothenate => CoA (M00120)
  Heme biosynthesis, plants and bacteria, glutamate => heme (M00121)
  Cobalamin biosynthesis, cobyrinate a,c-diamide => cobalamin (M00122)
  Biotin biosynthesis, pimeloyl-ACP/CoA => biotin (M00123)
  Pyridoxal phosphate biosynthesis, erythrose-4P => pyridoxal-P (M00124)
  Assimilatory sulfate reduction, sulfate => H2S (M00176)
  Cytochrome bc1 complex respiratory unit (M00151)
  Ascorbate degradation, ascorbate => D-xylulose-5P (M00550)
  Glycine cleavage system (M00621)
  Galactose degradation, Leloir pathway, galactose => alpha-D-glucose-1P (M00632)
  UDP-Gal biosynthesis, Gal => UDP-Gal (M00554)
  Isoleucine biosynthesis, threonine => 2-oxobutanoate => isoleucine (M00570)
  F-type ATPase, prokaryotes and chloroplasts (M00157)
  Phosphate acetyltransferase-acetate kinase pathway, acetyl-CoA => acetate (M00579)
  Leucine biosynthesis, 2-oxoisovalerate => 2-oxoisocaproate (M00432)
  Fatty acid biosynthesis, initiation (M00082)
  Fatty acid biosynthesis, elongation (M00083)
  CAM (Crassulacean acid metabolism), dark (M00168)
  Pyruvate oxidation, pyruvate => acetyl-CoA (M00307)
  beta-Oxidation (M00087)
  Phosphatidylethanolamine (PE) biosynthesis, PA => PS => PE (M00093)
  Arginine biosynthesis, ornithine => arginine (M00844)
  Glycogen biosynthesis, glucose-1P => glycogen/starch (M00854)
  Lipoic acid biosynthesis, plants and bacteria, octanoyl-ACP => dihydrolipoyl-E2/H (M00881)
  Molybdenum cofactor biosynthesis, GTP => molybdenum cofactor (M00880)
  Proline degradation, proline => glutamate (M00970)
  UDP-GlcNAc biosynthesis, prokaryotes, Fru-6P => UDP-GlcNAc (M00909)
  Ubiquinone biosynthesis, O2-independent, prokaryotes, chorismate (+ polyprenyl-PP) => ubiquinol (M00989)
  UDP-MurNAc biosynthesis, Fru-6P => UDP-MurNAc (M00995)
  PreQ1 biosynthesis, GTP => 7-Aminomethyl-7-deazaguanine (M00988)
  GDP-D-Rha4N biosynthesis, Fru-6P => GDP-D-Rha4N (M01006)
  UDP-QuiNAc biosynthesis, UDP-GlcNAc => UDP-QuiNAc (M01009)
  UDP-ManNAcA biosynthesis, UDP-GlcNAc => UDP-ManNAcA (M01014)
  Methylcitrate cycle (M00982)
  GDP-Man biosynthesis, Fru-6P => GDP-Man (M01000)
